AGORA2 Streptococcus pneumoniae NP127: Propanoate metabolism
Organism: Streptococcus pneumoniae NP127
3 reactions and 4 genes.

reaction | equation | compartment | EC | gene rule | PMID
OBTFL: 2-Oxobutanoate formate lyase | 2-Oxobutanoate + CoA → Formate + Propanoyl-CoA | cytosol | 2.3.1.54 | SPAR145_RS05725 or SPAR145_RS04750 | -
PTA2: Phosphate acetyltransferase | phosphate + Propanoyl-CoA → CoA + Propanoyl phosphate | cytosol | 2.3.1.8 | SPAR145_RS08755 | -
PPAKr: Propionate kinase | ADP + Propanoyl phosphate ⇌ ATP + Propionate | cytosol | 2.7.2.1 | SPAR145_RS13275 | -